One subsystem of Path2Models BMID000000142050, a genome-scale metabolic model of Corynebacterium diphtheriae (strain 241): 12 reactions and 11 genes.
The model assigns no subsystems; reactions are grouped by the KEGG pathway of their KEGG reaction, so a group may be only a fragment of its pathway. Arrows are two-way because the pipeline did not curate directions.

1. ATP:FMN adenylyltransferase, EC 2.7.7.2
   H(+) + ATP + flavin mononucleotide <=> diphosphate(3-) + FAD  (intracellular)
   Genes: CD241_1416 or MetaCyc_GHE3_1451_MONOMER

2. GTP 7,8-8,9-dihydrolase (diphosphate-forming), EC 3.5.4.25
   3 H2O + GTP <=> 2 H(+) + diphosphate(3-) + formate + 2,5-diamino-4-hydroxy-6-(5-phosphonatoribosylamino)pyrimidine(3-)  (intracellular)
   Genes: CD241_1247 or MetaCyc_GHE3_1281_MONOMER

3. 2,5-Diamino-6-hydroxy-4-(5-phosphoribosylamino)-pyrimidine 2-aminohydrolase, EC 3.5.4.26
   H(+) + H2O + 2,5-diamino-4-hydroxy-6-(5-phosphonatoribosylamino)pyrimidine(3-) <=> NH4(+) + 5-amino-6-(5-phospho-D-ribosylamino)uracil  (intracellular)
   Genes: CD241_1249 or MetaCyc_GHE3_1283_MONOMER

4. 5-amino-6-(5-phosphoribitylamino)uracil:NADP+ 1'-oxidoreductase, EC 1.1.1.193
   H(+) + 5-amino-6-(5-phospho-D-ribosylamino)uracil + NADPH <=> 5-amino-6-(5-phospho-D-ribitylamino)uracil + NADP(+)  (intracellular)
   Genes: CD241_1249 or MetaCyc_GHE3_1283_MONOMER

5. R07280, EC 3.1.3.-
   5-amino-6-(D-ribitylamino)uracil + phosphate <=> 5-amino-6-(5-phospho-D-ribitylamino)uracil + H2O  (intracellular)

6. FMNH2:NADP+ oxidoreductase, EC 1.5.1.-, 1.5.1.29, 1.5.1.38, 1.5.1.39
   2 H(+) + flavin mononucleotide + NADPH <=> FMNH2 + NADP(+)  (intracellular)
   Genes: CD241_1383

7. FMNH2:NAD+ oxidoreductase, EC 1.5.1.-, 1.5.1.29, 1.5.1.39, 1.5.1.41, 1.5.1.42
   2 H(+) + NADH(2-) + flavin mononucleotide <=> FMNH2 + NAD(+)  (intracellular)
   Genes: CD241_1383

8. D-ribulose 5-phosphate formate-lyase (L-3,4-dihydroxybutan-2-one 4-phosphate-forming), EC 4.1.99.12
   H(+) + 1-deoxy-L-glycero-tetrulose 4-phosphate + formate <=> D-ribulose 5-phosphate(2-)  (intracellular)
   Genes: CD241_1247 or MetaCyc_GHE3_1281_MONOMER

9. ATP:riboflavin 5'-phosphotransferase, EC 2.7.1.26
   H(+) + flavin mononucleotide + ADP <=> riboflavin + ATP  (intracellular)
   Genes: CD241_1416 or MetaCyc_GHE3_1451_MONOMER

10. 6,7-Dimethyl-8-(1-D-ribityl)lumazine:6,7-dimethyl-8-(1-D-ribityl)lumazine 2,3-butanediyltransferase, EC 2.5.1.9
   H(+) + riboflavin + 5-amino-6-(D-ribitylamino)uracil <=> H(+) + 2 6,7-dimethyl-8-(1-D-ribityl)lumazine  (intracellular)
   Genes: CD241_1248 or MetaCyc_GHE3_1280_MONOMER or MetaCyc_GHE3_1282_MONOMER

11. 5-amino-6-(D-ribitylamino)uracil butanedionetransferase, EC 2.5.1.78, 2.5.1.9
   H(+) + 6,7-dimethyl-8-(1-D-ribityl)lumazine + 2 H2O + phosphate <=> H(+) + 1-deoxy-L-glycero-tetrulose 4-phosphate + 5-amino-6-(D-ribitylamino)uracil  (intracellular)
   Genes: CD241_1246 or MetaCyc_GHE3_1280_MONOMER

12. CTP:riboflavin 5'-phosphotransferase, EC 2.7.1.161
   H(+) + CDP + flavin mononucleotide <=> riboflavin + CTP(3-)  (intracellular)
   Genes: CD241_1416

Genes: CD241_1247, MetaCyc_GHE3_1281_MONOMER, CD241_1416, MetaCyc_GHE3_1451_MONOMER, CD241_1249, MetaCyc_GHE3_1283_MONOMER, CD241_1246, MetaCyc_GHE3_1280_MONOMER, CD241_1248, MetaCyc_GHE3_1282_MONOMER, CD241_1383

Subsystem: Riboflavin metabolism